One subsystem of PlantCoreMetabolism v1.3.0 (NAMlab/PlantEd), a genome-scale metabolic model of an organism or community that the file does not name: 3 reactions.

1. FRUCTOKINASE-RXN:Fructokinase, EC 2.7.1.4
   FRU + ATP => 0.85 H+ + FRUCTOSE-6P + ADP  (cytoplasm)

2. FRUCTOKINASE-RXN:Fructokinase, EC 2.7.1.4
   FRU + ATP => 0.85 H+ + FRUCTOSE-6P + ADP  (cytoplasm)

3. FRUCTOKINASE-RXN:Fructokinase, EC 2.7.1.4
   FRU + ATP => 0.85 H+ + FRUCTOSE-6P + ADP  (cytoplasm)

Subsystem: sucrosedegradationI